Cysteine and methionine metabolism in Homo sapiens
Subsystem of blankName (saracardoso/Metabolic_Models), a genome-scale metabolic model of Homo sapiens. It holds 40 reactions and 39 genes.

1. MAR03877, EC 3.3.1.1
   H2O + SAH → adenosine + homocysteine  (cytosol)
   Genes: AHCY or AHCYL2 or AHCYL1
   Evidence: PMID 8093102
   KEGG R00192; MetaNetX MNXR95492 Closed in the default model.

2. MAR03879, EC 4.2.1.22
   homocysteine + serine → H2O + L-cystathionine  (cytosol)
   Genes: CBS
   Evidence: PMID 681363
   Rhea 10113, 10112; KEGG R01290; MetaNetX MNXR97019

3. MAR03881, EC 4.4.1.1
   H2O + L-cystathionine → 2-oxobutyrate + cysteine + H+ + NH3  (cytosol)
   Genes: CTH
   Evidence: PMID 10212249, 629532
   Rhea 14006, 14005; KEGG R01001; MetaNetX MNXR97012 Closed in the default model.

4. MAR03912, EC 2.6.1.1, 2.6.1.3
   AKG + cysteine ⇌ glutamate + mercaptopyruvate  (cytosol)
   Genes: GOT1 or GOT2
   Evidence: PMID 7426616, 7719646
   KEGG R00895; MetaNetX MNXR96990

5. MAR05391, EC 2.6.1.5
   4-methylthio-2-oxobutanoic acid + glutamate → AKG + methionine  (cytosol)
   Genes: TAT
   KEGG R07396; MetaNetX MNXR95923 Closed in the default model.

6. MAR03875, EC 2.5.1.6
   ATP + H2O + methionine → Pi + PPi + SAM  (cytosol)
   Genes: MAT2B or MAT1A or MAT2A
   Evidence: PMID 7213623
   KEGG R00177; MetaNetX MNXR101407 Closed in the default model.

7. MAR05390, EC 1.4.3.2
   H2O + methionine + O2 → 4-methylthio-2-oxobutanoic acid + H+ + H2O2 + NH3  (cytosol)
   Genes: IL4I1
   KEGG R00648; MetaNetX MNXR101478 Closed in the default model.

8. Methionine Transaminase, EC 3.1.1.3
   methionine + pyruvate → alanine + 4-Methyl-Thio-Oxo-Butyrate  (cytosol)
   Evidence: PMID 1770796, 3689352, 7848263, 619045 Closed in the default model.

9. Methionine Decarboxylase, EC 3.1.1.3
   H+ + 4-Methyl-Thio-Oxo-Butyrate → CO2 + 3-Methyl-Thio-Propionate  (cytosol)
   Evidence: PMID 100496, 619045 Closed in the default model.

10. MAR08066, EC 2.6.1.1, 2.6.1.3
   3-sulfopyruvate + glutamate → AKG + L-cysteate  (cytosol)
   Genes: GOT1 or GOT2
   KEGG R02433; MetaNetX MNXR95161 Closed in the default model.

11. MAR03928, EC 2.8.1.2
   H+ + mercaptopyruvate + sulfite → H2S2O3 + pyruvate  (cytosol)
   Genes: MPST or TST
   Evidence: PMID 1953758, 851908
   KEGG R03105; MetaNetX MNXR105354, MNXR107950 Closed in the default model.

12. MAR06515, EC 2.8.1.2
   mercaptopyruvate + sulfite → pyruvate + thiosulfate  (cytosol)
   Genes: MPST or TST
   KEGG R03105; MetaNetX MNXR107950

13. MAR06518, EC 2.8.1.2
   hydrogen-cyanide + mercaptopyruvate → H+ + pyruvate + thiocyanate  (cytosol)
   Genes: MPST or TST
   KEGG R03106; MetaNetX MNXR101422

14. MAR03996, EC 1.8.1.6
   cystine + H+ + NADH ⇌ 2 cysteine + NAD+  (cytosol)
   KEGG R00892; MetaNetX MNXR106737

15. MAR04302, EC 4.4.1.1, 4.4.1.8
   cysteine + H2O → 2 H+ + H2S + NH3 + pyruvate  (cytosol)
   Genes: CTH
   Evidence: PMID 10212249, 629532
   KEGG R00782; MetaNetX MNXR105313, MNXR96994

16. MAR04323, EC 4.2.1.22
   H+ + H2S + serine → cysteine + H2O  (cytosol)
   Genes: CBS
   Evidence: PMID 681363
   KEGG R00891; MetaNetX MNXR105314, MNXR96986 Closed in the default model.

17. MAR08685
   3-mercaptolactate + cysteine + NAD+ → 3-mercaptolactate-cysteine-disulfide + H+ + NADH  (cytosol)
   MetaNetX MNXR101418 Closed in the default model.

18. L-Cysteine L-Homocysteine-Lyase (Deaminating), EC 4.4.1.1
   cysteine + H2O → H+ + H2S + NH4+ + pyruvate  (cytosol)
   Genes: CTH
   Evidence: PMID 10212249, 629532
   MetaNetX MNXR105313 Closed in the default model.

19. Formation of Sulfocysteine
   cysteine + H+ + sulfite → S-Sulfo-L-Cysteine  (cytosol)
   Evidence: PMID 2621485
   MetaNetX MNXR104355 Closed in the default model.

20. MAR03917, EC 2.1.1.13
   5-methyl-THF + homocysteine → H+ + methionine + THF  (cytosol)
   Genes: MTR
   Evidence: PMID 7961628, 9013615
   KEGG R00946; MetaNetX MNXR101481

21. MAR03920, EC 3.1.1.2
   H2O + homocysteine-thiolactone ⇌ H+ + homocysteine  (cytosol)
   Genes: PON1 or PON3 or PON2
   Evidence: PMID 12234471, 11226414
   MetaNetX MNXR103581

22. Formation of Homocystine
   2 GSH + L-Homocystine ⇌ GSSG + 2 homocysteine  (cytosol)
   Evidence: PMID 6808450, 24302617

23. MAR03919, EC 3.5.1.14
   H2O + N-acetylmethionine → acetate + methionine  (cytosol)
   Genes: ABHD14A-ACY1 or ACY1
   Evidence: PMID 9518469
   MetaNetX MNXR103709 Closed in the default model.

24. MAR03995, EC 1.8.1.9
   cystine + H+ + NADPH → 2 cysteine + NADP+  (cytosol)
   Genes: ATG9B or TXNRD2 or TXNRD3 or TXNRD1
   Evidence: PMID 18042542
   KEGG R00116; MetaNetX MNXR105303 Closed in the default model.

25. MAR05381
   PAPS + thioredoxin → 2 H+ + oxidized thioredoxin + PAP + sulfite  (cytosol)
   Genes: SULT1A3
   KEGG R02021; MetaNetX MNXR102376 Closed in the default model.

26. MAR05385, EC 5.3.1.23
   methylthioribose-1p → S-methyl-5-thio-D-ribulose-1-phosphate  (cytosol)
   Genes: MRI1
   Rhea 19990, 19989; KEGG R04420; MetaNetX MNXR101759

27. MAR05386, EC 4.2.1.109
   S-methyl-5-thio-D-ribulose-1-phosphate → 2,3-diketo-5-methylthiopentyl-1-phosphate + H2O  (cytosol)
   Genes: APIP
   KEGG R07392; MetaNetX MNXR101445

28. Acireductone Synthase, EC 3.1.3.77
   2,3-diketo-5-methylthiopentyl-1-phosphate + H2O → 1,2-dihydroxy-5-(methylthio)pent-1-en-3-one + Pi  (cytosol)
   Genes: ENOPH1
   Evidence: PMID 21749716
   KEGG R07395; MetaNetX MNXR126089

29. Acireductone Dixoygenase 1, EC 1.13.11.54
   1,2-dihydroxy-5-(methylthio)pent-1-en-3-one + O2 → 4-methylthio-2-oxobutanoic acid + formate + 2 H+  (cytosol)
   Genes: ADI1
   Evidence: PMID 21749716
   Rhea 24505, 24504; KEGG R07364; MetaNetX MNXR95227

30. MAR05418, EC 2.3.1.1
   CoA + H+ + N-acetylmethionine → acetyl-CoA + methionine  (mitochondria)
   Genes: NAGS
   Evidence: PMID 12594532, 12459178
   MetaNetX MNXR103591 Closed in the default model.

31. MAR05419, EC 2.3.1.1
   CoA + H+ + N-acetyl-L-cysteine ⇌ acetyl-CoA + cysteine  (mitochondria)
   Genes: NAGS
   Evidence: PMID 8898873, 7126172
   MetaNetX MNXR103637

32. MAR06519, EC 1.1.1.27
   3-mercaptolactate + NAD+ → H+ + mercaptopyruvate + NADH  (cytosol)
   Genes: LDHB or UEVLD or LDHC or LDHAL6A or LDHAL6B
   KEGG R03104; MetaNetX MNXR107949 Closed in the default model.

33. MAR06520, EC 2.8.1.1
   hydrogen-cyanide + thiosulfate → H+ + sulfite + thiocyanate  (mitochondria)
   Genes: MPST or TST
   Evidence: PMID 1953758, 9070219
   KEGG R01931; MetaNetX MNXR96956 Closed in the default model.

34. MAR04189, EC 1.8.3.1
   H2O + O2 + sulfite → H2O2 + sulfate  (mitochondria)
   Genes: SUOX
   Evidence: PMID 12763039, 16475804, 17459792
   Rhea 24601, 24600; KEGG R00533; MetaNetX MNXR104649 Closed in the default model.

35. MAR08062
   dehydroalanine + NADPH + PAPS → L-cysteate + NADP+ + PAP  (cytosol)
   Genes: SULT1A3
   MetaNetX MNXR94779 Closed in the default model.

36. MAR08068, EC 1.1.1.37
   (S)-3-sulfolactate + NAD+ → 3-sulfopyruvate + H+ + NADH  (cytosol)
   Genes: MDH1 or MDH1B
   Rhea 28197, 28194; KEGG R05693; MetaNetX MNXR104442 Closed in the default model.

37. MAR08069, EC 1.1.1.37
   (S)-3-sulfolactate + NAD+ ⇌ 3-sulfopyruvate + H+ + NADH  (mitochondria)
   Genes: MDH2
   Rhea 28197, 28194; KEGG R05693; MetaNetX MNXR104442

38. MAR08067, EC 2.6.1.1, 2.6.1.3
   3-sulfopyruvate + glutamate ⇌ AKG + L-cysteate  (mitochondria)
   Genes: GOT2
   KEGG R02433; MetaNetX MNXR95161

39. MAR08682
   cystine + 2 GSH → 2 cysteine + GSSG  (cytosol)
   MetaNetX MNXR97000 Closed in the default model.

40. Hypotaurine Oxidase, Extracellular
   O2 + 2 hypotaurine → 2 taurine  (extracellular)
   MetaNetX MNXR100764 Closed in the default model.

Genes: MAT2B, MAT1A, MAT2A, AHCY, AHCYL2, AHCYL1, CBS, CTH, GOT1, GOT2, MTR, ABHD14A-ACY1, ACY1, PON1, PON3, PON2, MPST, TST, ATG9B, TXNRD2, TXNRD3, TXNRD1, SUOX, SULT1A3, MRI1, APIP, ENOPH1, ADI1, IL4I1, TAT, NAGS, LDHB, UEVLD, LDHC, LDHAL6A, LDHAL6B, MDH1, MDH1B, MDH2